Tyrosine metabolism in Streptococcus pneumoniae GA52612
Subsystem of AGORA2 Streptococcus pneumoniae GA52612, a genome-scale metabolic model of Streptococcus pneumoniae GA52612, version 2.01. It holds 3 reactions and 4 genes.

- NAD+ + Prephenate => 3-(4-hydroxyphenyl)pyruvate + CO2 + NADH in the cytosol. prephenate dehydrogenase (EC 1.3.1.12), encoded by 760858.3.1142_15.peg.
- 2-Oxoglutarate + L-tyrosine <=> 3-(4-hydroxyphenyl)pyruvate + L-glutamate in the cytosol. Tyrosine Transaminase (EC 2.6.1.1, 2.6.1.5, 2.6.1.57, 2.6.1.9), encoded by 760858.3.1294_21.peg or 760858.3.22_18.peg.
- NADP+ + Prephenate => 3-(4-hydroxyphenyl)pyruvate + CO2 + NADPH in the cytosol. PrephenateNADP+ oxidoreductase(decarboxylating) (EC 1.3.1.13), encoded by CN19_RS08595.

Genes: 760858.3.1142_15.peg, CN19_RS08595, 760858.3.1294_21.peg, 760858.3.22_18.peg